A KEGG organism pathway
Organism: Enterobacter hormaechei subsp. hoffmannii ECR091 (Prokaryotes > Bacteria > Enterobacteria > Enterobacter)
Derived from the reference map by orthology, which does not show that the pathway is active here.

[Reactions]
- UDP-N-acetyl-alpha-D-glucosamine => UDP-N-acetyl-3-(1-carboxyvinyl)-D-glucosamine. Phosphoenolpyruvate + UDP-N-acetyl-alpha-D-glucosamine <=> UDP-N-acetyl-3-(1-carboxyvinyl)-D-glucosamine + Orthophosphate (R00660, EC 2.5.1.7). Catalysed by UDP-N-acetylglucosamine 1-carboxyvinyltransferase: ECR091_19380.
- UDP-N-acetyl-3-(1-carboxyvinyl)-D-glucosamine => UDP-N-acetylmuramate. UDP-N-acetylmuramate + NAD+ <=> UDP-N-acetyl-3-(1-carboxyvinyl)-D-glucosamine + NADH + H+ (R03191, EC 1.3.1.98). Catalysed by UDP-N-acetylmuramate dehydrogenase: murB (ECR091_20990).
- UDP-N-acetylmuramate => UDP-N-acetylmuramoyl-L-alanine. ATP + UDP-N-acetylmuramate + L-Alanine <=> ADP + Orthophosphate + UDP-N-acetylmuramoyl-L-alanine (R03193, EC 6.3.2.8). Catalysed by UDP-N-acetylmuramate--alanine ligase: ECR091_03650.
- UDP-N-acetylmuramoyl-L-alanine => UDP-N-acetylmuramoyl-L-alanyl-D-glutamate. ATP + UDP-N-acetylmuramoyl-L-alanine + D-Glutamate <=> ADP + Orthophosphate + UDP-N-acetylmuramoyl-L-alanyl-D-glutamate (R02783, EC 6.3.2.9). Catalysed by UDP-N-acetylmuramoylalanine--D-glutamate ligase: murD (ECR091_03635).
- UDP-N-acetylmuramoyl-L-alanyl-gamma-D-glutamyl-L-lysine + D-Alanyl-D-alanine => UDPMurNAc(oyl-L-Ala-D-gamma-Glu-L-Lys-D-Ala-D-Ala). ATP + UDP-N-acetylmuramoyl-L-alanyl-gamma-D-glutamyl-L-lysine + D-Alanyl-D-alanine <=> ADP + Orthophosphate + UDPMurNAc(oyl-L-Ala-D-gamma-Glu-L-Lys-D-Ala-D-Ala) (R04573, EC 6.3.2.10). Catalysed by UDP-N-acetylmuramoyl-tripeptide--D-alanyl-D-alanine ligase: murF (ECR091_03625).
- UDPMurNAc(oyl-L-Ala-D-gamma-Glu-L-Lys-D-Ala-D-Ala) + di-trans,poly-cis-Undecaprenyl phosphate => MurAc(oyl-L-Ala-D-gamma-Glu-L-Lys-D-Ala-D-Ala)-diphospho-undecaprenol. UDPMurNAc(oyl-L-Ala-D-gamma-Glu-L-Lys-D-Ala-D-Ala) + di-trans,poly-cis-Undecaprenyl phosphate <=> UMP + MurAc(oyl-L-Ala-D-gamma-Glu-L-Lys-D-Ala-D-Ala)-diphospho-undecaprenol (R05629, EC 2.7.8.13). Catalysed by phospho-N-acetylmuramoyl-pentapeptide-transferase: mraY (ECR091_03630).
- MurAc(oyl-L-Ala-D-gamma-Glu-L-Lys-D-Ala-D-Ala)-diphospho-undecaprenol => Undecaprenyl-diphospho-N-acetylmuramoyl-(N-acetylglucosamine)-L-alanyl-gamma-D-glutamyl-L-lysyl-D-alanyl-D-alanine. MurAc(oyl-L-Ala-D-gamma-Glu-L-Lys-D-Ala-D-Ala)-diphospho-undecaprenol + UDP-N-acetyl-alpha-D-glucosamine <=> Undecaprenyl-diphospho-N-acetylmuramoyl-(N-acetylglucosamine)-L-alanyl-gamma-D-glutamyl-L-lysyl-D-alanyl-D-alanine + UDP (R05662, EC 2.4.1.227). Catalysed by UDP-N-acetylglucosamine--N-acetylmuramyl-(pentapeptide) pyrophosphoryl-undecaprenol N-acetylglucosamine transferase: murG (ECR091_03645).
- UDP-N-acetylmuramoyl-L-alanyl-D-glutamate => UDP-N-acetylmuramoyl-L-alanyl-gamma-D-glutamyl-meso-2,6-diaminopimelate. ATP + UDP-N-acetylmuramoyl-L-alanyl-D-glutamate + meso-2,6-Diaminoheptanedioate <=> ADP + Orthophosphate + UDP-N-acetylmuramoyl-L-alanyl-gamma-D-glutamyl-meso-2,6-diaminopimelate (R02788, EC 6.3.2.13). Catalysed by UDP-N-acetylmuramoyl-L-alanyl-D-glutamate--2,6-diaminopimelate ligase: murE (ECR091_03620).
- UDP-N-acetylmuramoyl-L-alanyl-gamma-D-glutamyl-meso-2,6-diaminopimelate + D-Alanyl-D-alanine => UDP-N-acetylmuramoyl-L-alanyl-D-glutamyl-6-carboxy-L-lysyl-D-alanyl-D-alanine. ATP + UDP-N-acetylmuramoyl-L-alanyl-gamma-D-glutamyl-meso-2,6-diaminopimelate + D-Alanyl-D-alanine <=> ADP + Orthophosphate + UDP-N-acetylmuramoyl-L-alanyl-D-glutamyl-6-carboxy-L-lysyl-D-alanyl-D-alanine (R04617, EC 6.3.2.10). Catalysed by UDP-N-acetylmuramoyl-tripeptide--D-alanyl-D-alanine ligase: murF.
- UDP-N-acetylmuramoyl-L-alanyl-D-glutamyl-6-carboxy-L-lysyl-D-alanyl-D-alanine + di-trans,poly-cis-Undecaprenyl phosphate => Undecaprenyl-diphospho-N-acetylmuramoyl-L-alanyl-D-glutamyl-meso-2,6-diaminopimeloyl-D-alanyl-D-alanine. UDP-N-acetylmuramoyl-L-alanyl-D-glutamyl-6-carboxy-L-lysyl-D-alanyl-D-alanine + di-trans,poly-cis-Undecaprenyl phosphate <=> UMP + Undecaprenyl-diphospho-N-acetylmuramoyl-L-alanyl-D-glutamyl-meso-2,6-diaminopimeloyl-D-alanyl-D-alanine (R05630, EC 2.7.8.13). Catalysed by phospho-N-acetylmuramoyl-pentapeptide-transferase: mraY.
- Undecaprenyl-diphospho-N-acetylmuramoyl-L-alanyl-D-glutamyl-meso-2,6-diaminopimeloyl-D-alanyl-D-alanine => Undecaprenyl-diphospho-N-acetylmuramoyl-(N-acetylglucosamine)-L-alanyl-D-glutamyl-meso-2,6-diaminopimeloyl-D-alanyl-D-alanine. Undecaprenyl-diphospho-N-acetylmuramoyl-L-alanyl-D-glutamyl-meso-2,6-diaminopimeloyl-D-alanyl-D-alanine + UDP-N-acetyl-alpha-D-glucosamine <=> Undecaprenyl-diphospho-N-acetylmuramoyl-(N-acetylglucosamine)-L-alanyl-D-glutamyl-meso-2,6-diaminopimeloyl-D-alanyl-D-alanine + UDP (R05032, EC 2.4.1.227). Catalysed by UDP-N-acetylglucosamine--N-acetylmuramyl-(pentapeptide) pyrophosphoryl-undecaprenol N-acetylglucosamine transferase: murG.
- UDP-N-acetyl-3-(1-carboxyvinyl)-D-glucosamine => UDP-N-acetylmuramate. UDP-N-acetylmuramate + NADP+ <=> UDP-N-acetyl-3-(1-carboxyvinyl)-D-glucosamine + NADPH + H+ (R03192, EC 1.3.1.98). Catalysed by UDP-N-acetylmuramate dehydrogenase: murB.
- D-Alanine <=> D-Alanyl-D-alanine. ATP + 2 D-Alanine <=> ADP + Orthophosphate + D-Alanyl-D-alanine (R01150, EC 6.3.2.4). Catalysed by D-alanine-D-alanine ligase: ddl (ECR091_03655), ECR091_04675.
- trans,trans-Farnesyl diphosphate => di-trans,poly-cis-Undecaprenyl diphosphate. trans,trans-Farnesyl diphosphate + 8 Isopentenyl diphosphate <=> di-trans,poly-cis-Undecaprenyl diphosphate + 8 Diphosphate (R06447, EC 2.5.1.31). Catalysed by undecaprenyl diphosphate synthase: ECR091_04055.
- di-trans,poly-cis-Undecaprenyl diphosphate => di-trans,poly-cis-Undecaprenyl phosphate. di-trans,poly-cis-Undecaprenyl diphosphate + H2O <=> di-trans,poly-cis-Undecaprenyl phosphate + Orthophosphate (R05627, EC 3.6.1.27). Catalysed by undecaprenyl-diphosphatase: ECR091_18665; undecaprenyl-diphosphatase: ECR091_07000.

[Other genes on the map]
- mtgA (ECR091_19470): peptidoglycan transglycosylase [K03814; EC 2.4.99.28]
- mrcA (ECR091_20330): penicillin-binding protein 1A [K05366; EC 2.4.99.28, 3.4.16.4]
- mrcB (ECR091_03940): bifunctional glycosyl transferase/transpeptidase [K05365; EC 2.4.99.28, 3.4.16.4]
- ECR091_15820: penicillin-binding protein 1C [K05367; EC 2.4.99.28]
- ECR091_03640: flippase [K03588; EC 2.4.99.28]
- ECR091_06065: cell wall shape-determining protein [K05837; EC 2.4.99.28]
- ECR091_06070: penicillin-binding protein 2 [K05515; EC 3.4.16.4]
- ECR091_03615: cell division protein FtsI [K03587; EC 3.4.16.4]
- ECR091_12735: peptidoglycan synthase [K03587; EC 3.4.16.4]
- ECR091_06055: D-alanyl-D-alanine carboxypeptidase [K07258; EC 3.4.16.4]
- ECR091_06990: peptidase M15 [K07258; EC 3.4.16.4]
- ECR091_19335: D-alanyl-D-alanine carboxypeptidase [K07259; EC 3.4.16.4, 3.4.21.-]

This pathway is Peptidoglycan biosynthesis - Enterobacter hormaechei subsp. hoffmannii ECR091.
KEGG pathway eclc00550
Class: Metabolism > Glycan biosynthesis and metabolism
